One subsystem of Path2Models BMID000000140441, a genome-scale metabolic model of Chlamydophila caviae (strain GPIC): 15 reactions and 19 genes.
The model assigns no subsystems; reactions are grouped by the KEGG pathway of their KEGG reaction, so a group may be only a fragment of its pathway. Arrows are two-way because the pipeline did not curate directions.

reaction | equation | compartment | EC | gene rule | PMID
1-Deoxy-D-xylulose-5-phosphate pyruvate-lyase (carboxylating) | H(+) + pyruvate + D-glyceraldehyde 3-phosphate <=> CO(2) + 1-deoxy-D-xylulose 5-phosphate(2-) | intracellular | 2.2.1.7 | CCA00304 or MetaCyc_GH8L_319_MONOMER | -
1-Deoxy-D-xylulose-5-phosphate isomeroreductase | H(+) + NADPH + 1-deoxy-D-xylulose 5-phosphate(2-) <=> 2-C-methyl-D-erythritol 4-phosphate(2-) + NADP(+) | intracellular | 1.1.1.267 | CCA00441 or MetaCyc_GH8L_458_MONOMER | -
CTP: 2-C-Methyl-D-erythritol 4-phosphate cytidylyltransferase | H(+) + diphosphate(3-) + 4-CDP-2-C-methyl-D-erythritol(2-) <=> H(+) + 2-C-methyl-D-erythritol 4-phosphate(2-) + CTP(3-) | intracellular | 2.7.7.60 | CCA00162 or MetaCyc_GH8L_174_MONOMER | -
dimethyallyl diphosphate:NADP+ oxidoreductase | Dimethylallyl diphosphate + H2O + NADP(+) <=> H(+) + NADPH + 1-hydroxy-2-methyl-2-(E)-butenyl 4-diphosphate | intracellular | 1.17.1.2 | CCA00744 or MetaCyc_GH8L_774_MONOMER | -
(E)-4-hydroxy-3-methylbut-2-en-1-yl-diphosphate:oxidized ferredoxin oxidoreductase (hydrating) | H(+) + 2-C-methyl-D-erythritol 2,4-cyclic diphosphate(2-) + 2 reduced ferredoxin <=> 2 oxidized ferredoxin + H2O + 1-hydroxy-2-methyl-2-(E)-butenyl 4-diphosphate | intracellular | 1.17.7.1 | CCA00423 or MetaCyc_GH8L_439_MONOMER | -
R08210 | Dimethylallyl diphosphate + H2O + NAD(+) <=> H(+) + NADH(2-) + 1-hydroxy-2-methyl-2-(E)-butenyl 4-diphosphate | intracellular | 1.17.1.2 | CCA00744 | -
isopentenyl-diphosphate:NAD(P)+ oxidoreductase | H2O + NADP(+) + Isopentenyl diphosphate <=> H(+) + NADPH + 1-hydroxy-2-methyl-2-(E)-butenyl 4-diphosphate | intracellular | 1.17.1.2 | CCA00744 or MetaCyc_GH8L_774_MONOMER | -
isopentenyl-diphosphate:NAD+ oxidoreductase | H2O + NAD(+) + Isopentenyl diphosphate <=> H(+) + NADH(2-) + 1-hydroxy-2-methyl-2-(E)-butenyl 4-diphosphate | intracellular | 1.17.1.2 | CCA00744 | -
ATP:4-(Cytidine 5'-diphospho)-2-C-methyl-D-erythritol 2-phosphotransferase | H(+) + 4-CDP-2-C-methyl-D-erythritol 2-phosphate + ADP <=> 4-CDP-2-C-methyl-D-erythritol(2-) + ATP | intracellular | 2.7.1.148 | CCA00815 or MetaCyc_GH8L_847_MONOMER | -
2-Phospho-4-(cytidine 5'-diphospho)-2-C-methyl-D-erythritol CMP-lyase (cyclizing) | 4-CDP-2-C-methyl-D-erythritol 2-phosphate <=> 2-C-methyl-D-erythritol 2,4-cyclic diphosphate(2-) + CMP | intracellular | 4.6.1.12 | CCA00195 or MetaCyc_GH8L_207_MONOMER | -
Isopentenyl-diphosphate delta3-delta2-isomerase | Dimethylallyl diphosphate <=> Isopentenyl diphosphate | intracellular | 5.3.3.2 | - | -
GPPSYN-RXN | Dimethylallyl diphosphate + Isopentenyl diphosphate <=> Geranyl diphosphate + diphosphate(3-) | intracellular | 2.5.1.1, 2.5.1.10, 2.5.1.29 | CCA01009 or MetaCyc_GH8L_533_MONOMER | -
Geranyl-diphosphate:isopentenyl-diphosphate geranyltrans-transferase | Geranyl diphosphate + Isopentenyl diphosphate <=> diphosphate(3-) + Farnesyl diphosphate | intracellular | 2.5.1.1, 2.5.1.10, 2.5.1.29 | CCA01009 or MetaCyc_GH8L_533_MONOMER or MetaCyc_GH8L_1049_MONOMER | -
(2E,6E)-farnesyl-diphosphate:isopentenyl-diphosphate cistransferase (adding 8 isopentenyl units) | Farnesyl diphosphate + 8 Isopentenyl diphosphate <=> 8 diphosphate(3-) + Undecaprenyl diphosphate | intracellular | 2.5.1.31 | CCA00176 or MetaCyc_GH8L_188_MONOMER | -
trans,trans-Farnesyl-diphosphate:isopentenyl-diphosphate farnesyltranstransferase | Farnesyl diphosphate + Isopentenyl diphosphate <=> diphosphate(3-) + Geranylgeranyl diphosphate | intracellular | 2.5.1.29 | CCA01009 | -

Subsystem: Terpenoid backbone biosynthesis